Nucleotide salvage pathway in Enterococcus faecalis TX0012
Subsystem of AGORA2 Enterococcus faecalis TX0012, a genome-scale metabolic model of Enterococcus faecalis TX0012, version 2.01. It holds 4 reactions and 8 genes.

1. Adenine Phosphoribosyltransferase (ADPT), EC 2.4.2.7, 2.4.2.8
   Adenine + 5-Phospho-alpha-D-ribose 1-diphosphate => AMP + Diphosphate  (cytosol)
   Genes: WP_002357441.1 or HMPREF9499_RS08410

2. Guanine Phosphoribosyltransferase (GUAPRT), EC 2.4.2.22, 2.4.2.7, 2.4.2.8
   Guanine + 5-Phospho-alpha-D-ribose 1-diphosphate => GMP + Diphosphate  (cytosol)
   Genes: WP_002356260.1 or HMPREF9499_RS06790

3. Hypoxanthine Phosphoribosyltransferase (Hypoxanthine) (HXPRT), EC 2.4.2.8
   Hypoxanthine + 5-Phospho-alpha-D-ribose 1-diphosphate => IMP + Diphosphate  (cytosol)
   Genes: WP_002356260.1 or HMPREF9499_RS06790

4. uracil phosphoribosyltransferase (UPPRT), EC 2.4.2.9
   5-Phospho-alpha-D-ribose 1-diphosphate + uracil => Diphosphate + UMP  (cytosol)
   Genes: HMPREF9499_RS08250 and (WP_002358353.1 or HMPREF9499_RS08250 or WP_002356624.1 or HMPREF9499_RS11900)

Genes: WP_002357441.1, HMPREF9499_RS08410, WP_002356260.1, HMPREF9499_RS06790, HMPREF9499_RS08250, WP_002358353.1, WP_002356624.1, HMPREF9499_RS11900